De Novo Triacylglycerol Biosynthesis TG(19:0/i-21:0/20:0) (SMP0033522, PW034424)

Organism: Homo sapiens
Category: Metabolite Pathway / Metabolic

Description
A triglyceride (TG, triacylglycerol, TAG, or triacylglyceride) is an ester derived from glycerol and three fatty acids. Triglycerides are the main constituents of body fat in humans and other animals, as well as vegetable fat. They are also present in the blood to enable the bidirectional transference of adipose fat and blood glucose from the liver, and are a major component of human skin oils. (Wikipedia) De novo biosynthesis of triglycerides is also known as the phosphatidic acid pathway, and it is mainly associated with the liver and adipose tissue. All membrane-localized enzymes are coloured dark green in the image. First, dihydroxyacetone phosphate (or glycerone phosphate) from glycolysis is used by the cytosolic enzyme glycerol-3-phosphate dehydrogenase [NAD(+)] to synthesize sn-glycerol 3-phosphate. Second, the mitochondrial outer membrane enzyme glycerol-3-phosphate acyltransferase esterifies an acyl-group to the sn-1 position of sn-glycerol 3-phosphate to form 1-acyl-sn-glycerol 3-phosphate (lysophosphatidic acid or LPA). The next three steps are localized to the endoplasmic reticulum membrane. The enzyme 1-acyl-sn-glycerol-3-phosphate acyltransferase converts LPA into phosphatidic acid (1,2-diacyl-sn-glycerol 3-phosphate) by esterifying an acyl-group to the sn-2 position of the glycerol backbone. Next, magnesium-dependent phosphatidate phosphatase catalyzes the conversion of phosphatidic acid into diacylglycerol. Last, the enzyme diacylglycerol O-acyltransferase synthesizes triacylglycerol from diacylglycerol and a fatty acyl-CoA.

Steps
1. NADH + Dihydroxyacetone phosphate + Hydrogen Ion => NAD + Glycerol 3-phosphate; enzyme: Glycerol-3-phosphate dehydrogenase [NAD(+)], cytoplasmic (GPD1)
2. Nonadecanoyl-CoA + Glycerol 3-phosphate => Coenzyme A + LPA(19:0/0:0); enzyme: Glycerol-3-phosphate acyltransferase 1, mitochondrial (GPAM)
3. Isoheneicosanoyl-CoA + LPA(19:0/0:0) => Coenzyme A + PA(19:0/i-21:0); enzyme: 1-acyl-sn-glycerol-3-phosphate acyltransferase alpha (AGPAT1)
4. Water + PA(19:0/i-21:0) => DG(19:0/i-21:0/0:0) + Phosphate; enzyme: Phosphatidate phosphatase LPIN1 (LPIN1)
5. Eicosanoyl-CoA + DG(19:0/i-21:0/0:0) => Coenzyme A + TG(19:0/i-21:0/20:0); enzyme: Diacylglycerol O-acyltransferase 1 (DGAT1)

Linked pathways
Glycolysis via Dihydroxyacetone phosphate

Proteins
Glycerol-3-phosphate acyltransferase 1, mitochondrial (GPAM, Q9HCL2); Glycerol-3-phosphate dehydrogenase [NAD(+)], cytoplasmic (GPD1, P21695); 1-acyl-sn-glycerol-3-phosphate acyltransferase alpha (AGPAT1, Q99943); Diacylglycerol O-acyltransferase 1 (DGAT1, O75907); Phosphatidate phosphatase LPIN1 (LPIN1, Q14693)

Metabolites
Coenzyme A; DG(19:0/i-21:0/0:0); Dihydroxyacetone phosphate; Eicosanoyl-CoA; Glycerol 3-phosphate; Hydrogen Ion; Isoheneicosanoyl-CoA; LPA(19:0/0:0); NAD; NADH; Nonadecanoyl-CoA; PA(19:0/i-21:0); Phosphate; TG(19:0/i-21:0/20:0); Water

References
PMID 18238778, PMID 21873652, PMID 16214399, PMID 8944226, PMID 24549054, PMID 7772607, PMID 14702039, PMID 17974005